Exchange and demand reactions in an organism or community that the file does not name
Subsystem of P3_C4 (Mvgnu/glyclact), a genome-scale metabolic model of an organism or community that the file does not name. It holds 17 reactions.

Boundary reactions, extracellular space, both ways: Trans 4 Hydroxy L proline; D-Allose; Cellobiose; D-Galactarate; D-Galacturonate; D-Mannitol 1-phosphate; Propanoyl phosphate; Salicylate.

Boundary reactions, cytosol, leaves the system: 2-Octaprenyl-6-hydroxyphenol; P-Cresol; 4-Hydroxy-benzyl alcohol; 5'-deoxyribose; S-Adenosyl-4-methylthio-2-oxobutanoate; Heme O C49H56FeN4O5; Lipoate (protein bound); Molybdate; Siroheme.